AGORA2 Streptococcus agalactiae GB00012: Cell wall biosynthesis
Organism: Streptococcus agalactiae GB00012
60 reactions and 33 genes.

- CMP + 2 H+ + Plasmenylethanolamine <=> 1-Alkenyl-2-acylglycerol + CDP-ethanolamine(1-) in the cytosol. R07384, encoded by mraY [WP_000480020.1] or SAG0302_RS118050.
- N-Acetyl-beta-D-mannosaminyl-1,4-N-acetyl-D- glucosaminyldiphosphoundecaprenol + 45 CDPglycerol <=> 45 CMP + 45 H+ + Prenol-45n teichoic acid in the cytosol. CDP-glycerol polyglycerophosphate glycerophosphotransferase, no gene assigned.
- 45 D-alanine + 45 ATP + Prenol-45n teichoic acid => 45 AMP + 45 H2O + 45 Diphosphate + Prenol-45n teichoic acid-alanine substituted in the cytosol. D-alanine-polyphosphoribitol ligase, encoded by SAG0302_RS115240 and (SAG0302_RS115230 or dltC [WP_000351975.1]) and SAG0302_RS115225 and SAG0302_RS115235.
- Peptidoglycan polymer (n-1 subunits) + Prenol-45n teichoic acid-alanine substituted <=> glycerol teichoic acid (n=45), linked, D-ala substituted + Undecaprenyl phosphate in the cytosol. Teichoic acid D-alanine substituted export, no gene assigned.
- UDP-N-acetyl-alpha-D-glucosamine(2-) + Undecaprenyl phosphate => UMP + Undecaprenyl diphospho N-acetyl-glucosamine in the cytosol. UDP-N-acetylglucosamine:undecaprenylphosphate N-acetylglucosamine -1-phosphate transferase (EC 2.7.8.33), encoded by SAG0302_RS115650.
- H2O + 30 UDP-N-acetyl-D-galactosamine(2-) + 30 UDPglucose <=> minor teichoic acid (acetylgalactosamine glucose phosphate, n=30) + 30 UDP + 30 UMP in the cytosol. Minor teichoic acid synthesis (n=30), no gene assigned.
- UDP-N-acetylmuramoyl-L-alanyl-gamma-D-glutamyl-L-lysyl-D-alanyl-D-alanine + Undecaprenyl phosphate => Undecaprenyl-diphospho-N-acetylmuramoyl-L-alanyl-gamma-D-glutamyl-L-lysyl-D-alanyl-D-alanine + UMP in the cytosol. phospho-N-acetylmuramoyl-pentapeptide-transferase (gamma-glutamate) (EC 2.7.8.13), encoded by SAG0302_RS118050 or mraY [WP_000480020.1].
- Undecaprenyl-diphospho-N-acetylmuramoyl-L-alanyl-gamma-D-glutamyl-L-lysyl-D-alanyl-D-alanine + UDP-N-acetyl-alpha-D-glucosamine(2-) => H+ + Undecaprenyl-diphospho-N-acetylmuramoyl-(N-acetylglucosamine)-L-alanyl-gamma-D-glutamyl-L-lysyl-D-alanyl-D-alanine + UDP in the cytosol. UDP-N-acetylglucosamine-N-acetylmuramyl-(pentapeptide)pyrophosphoryl-undecaprenol N-acetylglucosamine transferase (EC 2.4.1.227), encoded by QOR44_RS02635 [WP_000516700.1] or SAG0302_RS117495.
- ATP + Ammonium + Undecaprenyl-diphospho-N-acetylmuramoyl-(N-acetylglucosamine)-L-alanyl-gamma-D-glutamyl-L-lysyl-D-alanyl-D-alanine => ADP + H+ + phosphate + Undecaprenyl-diphospho-N-acetylmuramoyl-(N-acetylglucosamine)-L-alanyl-D-isoglutaminyl-L-lysyl-D-alanyl-D-alanine in the cytosol. glutamine synthetase (uaaGgla) (EC 6.3.1.2), encoded by SAG0302_RS115105.
- Undecaprenyl phosphate + UDP-N-acetylmuramoyl-L-alanyl-D-glutamyl-meso-2,6-diaminopimeloyl-D-alanyl-D-alanine => Undecaprenyl-diphospho-N-acetylmuramoyl-L-alanyl-D-glutamyl-meso-2,6-diaminopimeloyl-D-alanyl-D-alanine + UMP in the cytosol. phospho-N-acetylmuramoyl-pentapeptide-transferase (meso-2,6-diaminopimelate) (EC 2.7.8.13), encoded by SAG0302_RS118050 or mraY [WP_000480020.1].
- UDP-N-acetyl-alpha-D-glucosamine(2-) + Undecaprenyl-diphospho-N-acetylmuramoyl-L-alanyl-D-glutamyl-meso-2,6-diaminopimeloyl-D-alanyl-D-alanine => H+ + Undecaprenyl-diphospho-N-acetylmuramoyl-(N-acetylglucosamine)-L-ala-D-glu-meso-2,6-diaminopimeloyl-D-ala-D-ala + UDP in the cytosol. UDP-N-acetylglucosamine-N-acetylmuramyl-(pentapeptide)pyrophosphoryl-undecaprenol N-acetylglucosamine transferase (EC 2.4.1.227), encoded by QOR44_RS02635 [WP_000516700.1] or SAG0302_RS117495.
- ATP + Ammonium + Undecaprenyl-diphospho-N-acetylmuramoyl-(N-acetylglucosamine)-L-ala-D-glu-meso-2,6-diaminopimeloyl-D-ala-D-ala => ADP + H+ + phosphate + Undecaprenyl-diphospho-N-acetylmuramoyl-(N-acetylglucosamine)-L-alanyl-D-glutaminyl-meso-2,6-diaminopimeloyl-D-alanyl-D-alanine in the cytosol. glutamine synthetase (uaagmda) (EC 6.3.1.2), encoded by SAG0302_RS115105.
- Peptidoglycan polymer (n-1 subunits) + H+ + Undecaprenyl-diphospho-N-acetylmuramoyl-(N-acetylglucosamine)-L-ala-D-glu-meso-2,6-diaminopimeloyl-D-ala-D-ala => Peptidoglycan polymer (n subunits) + CO2 + Undecaprenyl diphosphate in the cytosol. Peptidoglycan subunit synthesis, encoded by SAG0302_RS121135 or SAG0302_RS118000 or SAG0302_RS119075.
- H2O + Undecaprenyl diphosphate => H+ + phosphate + Undecaprenyl phosphate in the cytosol. undecaprenyl-diphosphatase (EC 3.6.1.27), encoded by SAG0302_RS115640 or WP_000905323.1.
- Peptidoglycan polymer (n-1 subunits) + Prenol-45n teichoic acid-glucose substituted <=> glycerol teichoic acid (n=45), linked, glucose substituted + Undecaprenyl phosphate in the cytosol. Teichoic acid glucose substituted export, no gene assigned.
- Peptidoglycan polymer (n-1 subunits) + Prenol-45n teichoic acid <=> glycerol teichoic acid (n=45), linked, unsubstituted + Undecaprenyl phosphate in the cytosol. Teichoic acid unsubstituted export, no gene assigned.
- Prenol-45n teichoic acid + 45 UDPglucose <=> 45 H+ + Prenol-45n teichoic acid-glucose substituted + 45 UDP in the cytosol. Polyglycerol-phosphate alpha-glucosyltransferase, no gene assigned.
- Ethanolamine => Acetaldehyde + Ammonium in the cytosol. Ethanolamine ammonia-lyase (EC 4.3.1.7), encoded by WP_000572887.1 or SAG0302_RS111300.
- Acetyl-CoA + D-Glucosamine 1-phosphate => N-Acetyl-D-glucosamine 1-phosphate + CoA + H+ in the cytosol. glucosamine-1-phosphate N-acetyltransferase (EC 2.3.1.157), encoded by 1154893.3.1508_5_4.peg.
- ATP + Ammonium + Undecaprenyl-diphospho-N-acetylmuramoyl-(N-acetylglucosamine)-L-alanyl-D-glutamyl-L-lysyl-D-alanyl-D-alanine => ADP + H+ + phosphate + Undecaprenyl-diphospho-N-acetylmuramoyl-(N-acetylglucosamine)-L-alanyl-D-glutaminyl-L-lysyl-D-alanyl-D-alanine in the cytosol. glutamine synthetase (uaaAgld) (EC 6.3.1.2), encoded by SAG0302_RS115105.
- Glycerol 3-phosphate + fa6coa,Iso-C16:0 CoA Isohexadecanoyl-CoA <=> 1-hexadecanoyl-sn-glycerol 3-phosphate + CoA in the cytosol. Hexadecanoyl(palmitoyl)-glycerol-3-phosphate O-acyltransferase, encoded by WP_001877125.1 or (SAG0302_RS111635 and SAG0302_RS111180).
- 1,2-Diisoheptadecanoyl-sn-glycerol + UDPglucose <=> H+ + Monoglucosyl-1,2 diisoheptadecanoylglycerol + UDP in the cytosol. isoheptadecanoyl-UDP-glucosyltransferase (monoglucosyl), no gene assigned.
- Monoglucosyl-1,2 diisoheptadecanoylglycerol + UDPglucose <=> Diglucosyl-1,2 diisoheptadecanoylglycerol + H+ + UDP in the cytosol. isoheptadecanoyl-UDP-glucosyltransferase (diglucosyl), no gene assigned.
- 24 CDPglycerol + Diglucosyl-1,2 diisoheptadecanoylglycerol <=> 24 CMP + 24 H+ + Isoheptadecanoyllipoteichoic acid (n=24), linked, unsubstituted in the cytosol. isoheptadecanoyl-lipoteichoic acid synthesis (n=24), linked, unsubstituted (EC 2.7.8.12), no gene assigned.
- Isoheptadecanoyllipoteichoic acid (n=24), linked, unsubstituted + 24 UDPglucose <=> 24 H+ + Isoheptadecanoyllipoteichoic acid (n=24), linked, glucose substituted + 24 UDP in the cytosol. Isoheptadecanoyl-lipoteichoic acid synthesis n=24 linked glucose substituted, no gene assigned.
- 24 D-alanine + 24 ATP + Isoheptadecanoyllipoteichoic acid (n=24), linked, unsubstituted => 24 AMP + 24 H2O + Isoheptadecanoyllipoteichoic acid (n=24), linked, D-alanine substituted + 24 Diphosphate in the cytosol. Isoheptadecanoyl-lipoteichoic acid synthesis n=24 unlinked D-alanine substituted, encoded by SAG0302_RS115225.
- Isoheptadecanoyllipoteichoic acid (n=24), linked, unsubstituted + 24 UDP-N-acetyl-alpha-D-glucosamine(2-) <=> 24 H+ + Isoheptadecanoyllipoteichoic acid (n=24), linked, N-acetyl-D-glucosamine + 24 UDP in the cytosol. isoheptadecanoyl-lipoteichoic acid synthesis (n=24), linked, N-acetylglucosamine substituted (EC 2.7.8.-), encoded by SAG0302_RS115650.
- D-Glucosamine 1-phosphate <=> D-Glucosamine 6-phosphate in the cytosol. phosphoglucosamine mutase (EC 5.4.2.10), encoded by 1154893.3.392_3.peg.
- Glycerol 3-phosphate + Stearoyl-CoA (n-C18:0CoA) => 1-octadecanoyl-sn-glycerol 3-phosphate + CoA in the cytosol. Stearoyl-glycerol-3-phosphate O-acyltransferase, encoded by WP_001877125.1 or (SAG0302_RS111180 and SAG0302_RS111635).
- 1,2-Diacyl-sn-glycerol (dioctadecanoyl, n-C18:0) + UDPglucose => H+ + Monoglucosyl-1,2 distearoylglycerol + UDP in the cytosol. Stearoyl-UDP-glucosyltransferase monoglucosyl, no gene assigned.
- Monoglucosyl-1,2 distearoylglycerol + UDPglucose => Diglucosyl-1,2 distearoylglycerol + H+ + UDP in the cytosol. Stearoyl-UDP-glucosyltransferase diglucosyl, no gene assigned.
- 24 CDPglycerol + Diglucosyl-1,2 distearoylglycerol <=> 24 CMP + 24 H+ + Stearoyllipoteichoic acid (n=24), linked, unsubstituted in the cytosol. stearoyl-lipoteichoic acid synthesis (n=24), linked, unsubstituted (EC 2.7.8.12), no gene assigned.
- Stearoyllipoteichoic acid (n=24), linked, unsubstituted + 24 UDPglucose <=> 24 H+ + Stearoyllipoteichoic acid (n=24), linked, glucose substituted + 24 UDP in the cytosol. Stearoyl-lipoteichoic acsd synthesis n=24 linked glucose substituted, no gene assigned.
- 24 D-alanine + 24 ATP + Stearoyllipoteichoic acid (n=24), linked, unsubstituted => 24 AMP + 24 H2O + 24 Diphosphate + Stearoyllipoteichoic acid (n=24), linked, D-alanine substituted in the cytosol. Stearoyl-lipoteichoic acid synthesis n=24 unlinked D-alanine substituted, encoded by SAG0302_RS115225.
- Stearoyllipoteichoic acid (n=24), linked, unsubstituted + 24 UDP-N-acetyl-alpha-D-glucosamine(2-) <=> 24 H+ + Stearoyllipoteichoic acid (n=24), linked, N-acetyl-D-glucosamine + 24 UDP in the cytosol. stearoyl-lipoteichoic acid synthesis (n=24), linked, N-acetylglucosamine substituted (EC 2.7.8.-), encoded by SAG0302_RS115650.
- Glycerol 3-phosphate + Tetradecanoyl-CoA (n-C14:0CoA) <=> 1-tetradecanoyl-sn-glycerol 3-phosphate + CoA in the cytosol. Tetradecanoyl-CoA(myristoyl)-glycerol-3-phosphate O-acyltransferase, encoded by WP_001877125.1 or (SAG0302_RS111635 and SAG0302_RS111180).
- dTDP-4-dehydro-6-deoxy-alpha-D-glucose(2-) => dTDP-4-dehydro-6-deoxy-L-mannose(2-) in the cytosol. DTDP-4-Dehydrorhamnose 3, 5-Epimerase (EC 5.1.3.13), encoded by WP_000139159.1 or SAG0302_RS112725.
- 24 CDPglycerol + Diglucosyl-1,2 dianteisoheptadecanoylglycerol <=> Anteisoheptadecanoyllipoteichoic acid (n=24), linked, unsubstituted + 24 CMP + 24 H+ in the cytosol. anteisoheptadecanoyl-lipoteichoic acid synthesis (n=24), linked, unsubstituted (EC 2.7.8.12), no gene assigned.
- Anteisoheptadecanoyllipoteichoic acid (n=24), linked, unsubstituted + 24 UDPglucose <=> Anteisoheptadecanoyllipoteichoic acid (n=24), linked, glucose substituted + 24 H+ + 24 UDP in the cytosol. Anteisoheptadecanoyl-lipoteichoic acid synthesis n=24 linked glucose substituted, no gene assigned.
- Anteisoheptadecanoyllipoteichoic acid (n=24), linked, unsubstituted + 24 D-alanine + 24 ATP => Anteisoheptadecanoyllipoteichoic acid (n=24), linked, D-alanine substituted + 24 AMP + 24 H2O + 24 Diphosphate in the cytosol. Anteisoheptadecanoyl-lipoteichoic acid synthesis n=24 unlinked D-alanine substituted, encoded by SAG0302_RS115225.
- Anteisoheptadecanoyllipoteichoic acid (n=24), linked, unsubstituted + 24 UDP-N-acetyl-alpha-D-glucosamine(2-) <=> Anteisoheptadecanoyllipoteichoic acid (n=24), linked, N-acetyl-D-glucosamine + 24 H+ + 24 UDP in the cytosol. anteisoheptadecanoyl-lipoteichoic acid synthesis (n=24), linked, N-acetylglucosamine substituted (EC 2.7.8.-), encoded by SAG0302_RS115650.
- 24 D-alanine + 24 ATP + Myristoyllipoteichoic acid (n=24), linked, unsubstituted => 24 AMP + 24 H2O + Myristoyllipoteichoic acid (n=24), linked, D-alanine substituted + 24 Diphosphate in the cytosol. Myristoyl-lipoteichoic acid synthesis n=24 unlinked D-alanine substituted, encoded by SAG0302_RS115225.
- 24 D-alanine + 24 ATP + Palmitoyllipoteichoic acid (n=24), linked, unsubstituted => 24 AMP + 24 H2O + Palmitoyllipoteichoic acid (n=24), linked, D-alanine substituted + 24 Diphosphate in the cytosol. Palmitoyl-lipoteichoic acid synthesis n=24 unlinked D-alanine substituted, encoded by SAG0302_RS115225.
- Anteisopentadecanoyllipoteichoic acid (n=24), linked, unsubstituted + 24 D-alanine + 24 ATP => Anteisopentadecanoyllipoteichoic acid (n=24), linked, D-alanine substituted + 24 AMP + 24 H2O + 24 Diphosphate in the cytosol. Anteisopentadecanoyl-lipoteichoic acid synthesis n=24 unlinked D-alanine substituted, encoded by SAG0302_RS115225.
- 24 D-alanine + 24 ATP + Isotetradecanoyllipoteichoic acid (n=24), linked, unsubstituted => 24 AMP + 24 H2O + Isotetradecanoyllipoteichoic acid (n=24), linked, D-alanine substituted + 24 Diphosphate in the cytosol. Isotetradecanoyl-lipoteichoic acid synthesis n=24 unlinked D-alanine substituted, encoded by SAG0302_RS115225.
- 24 D-alanine + 24 ATP + Isopentadecanoyllipoteichoic acid (n=24), linked, unsubstituted => 24 AMP + 24 H2O + Isopentadecanoyllipoteichoic acid (n=24), linked, D-alanine substituted + 24 Diphosphate in the cytosol. Isopentadecanoyl-lipoteichoic acid synthesis n=24 unlinked D-alanine substituted, encoded by SAG0302_RS115225.
- 24 D-alanine + 24 ATP + Isohexadecanoyllipoteichoic acid (n=24), linked, unsubstituted => 24 AMP + 24 H2O + Isohexadecanoyllipoteichoic acid (n=24), linked, D-alanine substituted + 24 Diphosphate in the cytosol. Isohexadecanoyl-lipoteichoic acid synthesis n=24 unlinked D-alanine substituted, encoded by SAG0302_RS115225.
- Myristoyllipoteichoic acid (n=24), linked, unsubstituted + 24 UDP-N-acetyl-alpha-D-glucosamine(2-) <=> 24 H+ + Myristoyllipoteichoic acid (n=24), linked, N-acetyl-D-glucosamine + 24 UDP in the cytosol. myristoyl-lipoteichoic acid synthesis (n=24), linked, N-acetylglucosamine substituted (EC 2.7.8.-), encoded by SAG0302_RS115650.
- Palmitoyllipoteichoic acid (n=24), linked, unsubstituted + 24 UDP-N-acetyl-alpha-D-glucosamine(2-) <=> 24 H+ + Palmitoyllipoteichoic acid (n=24), linked, N-acetyl-D-glucosamine + 24 UDP in the cytosol. palmitoyl-lipoteichoic acid synthesis (n=24), linked, N-acetylglucosamine substituted (EC 2.7.8.-), encoded by SAG0302_RS115650.
- Anteisopentadecanoyllipoteichoic acid (n=24), linked, unsubstituted + 24 UDP-N-acetyl-alpha-D-glucosamine(2-) <=> Anteisopentadecanoyllipoteichoic acid (n=24), linked, N-acetyl-D-glucosamine + 24 H+ + 24 UDP in the cytosol. anteisopentadecanoyl-lipoteichoic acid synthesis (n=24), linked, N-acetylglucosamine substituted (EC 2.7.8.-), encoded by SAG0302_RS115650.
- Isotetradecanoyllipoteichoic acid (n=24), linked, unsubstituted + 24 UDP-N-acetyl-alpha-D-glucosamine(2-) <=> 24 H+ + Isotetradecanoyllipoteichoic acid (n=24), linked, N-acetyl-D-glucosamine + 24 UDP in the cytosol. isotetradecanoyl-lipoteichoic acid synthesis (n=24), linked, N-acetylglucosamine substituted (EC 2.7.8.-), encoded by SAG0302_RS115650.
- Isopentadecanoyllipoteichoic acid (n=24), linked, unsubstituted + 24 UDP-N-acetyl-alpha-D-glucosamine(2-) <=> 24 H+ + Isopentadecanoyllipoteichoic acid (n=24), linked, N-acetyl-D-glucosamine + 24 UDP in the cytosol. isopentadecanoyl-lipoteichoic acid synthesis (n=24), linked, N-acetylglucosamine substituted (EC 2.7.8.-), encoded by SAG0302_RS115650.
- Isohexadecanoyllipoteichoic acid (n=24), linked, unsubstituted + 24 UDP-N-acetyl-alpha-D-glucosamine(2-) <=> 24 H+ + Isohexadecanoyllipoteichoic acid (n=24), linked, N-acetyl-D-glucosamine + 24 UDP in the cytosol. isohexadecanoyl-lipoteichoic acid synthesis (n=24), linked, N-acetylglucosamine substituted (EC 2.7.8.-), encoded by SAG0302_RS115650.
- H+ + NADPH + UDP-N-acetyl-3-O-(1-carboxyvinyl)-D-glucosamine => NADP+ + UDP-N-acetylmuramate in the cytosol. UDP-N-acetylenolpyruvoylglucosamine reductase (EC 1.1.1.158), encoded by murB [WP_000598027.1] or SAG0302_RS111870.
- L-alanine + ATP + UDP-N-acetylmuramate => ADP + H+ + phosphate + UDP-N-acetylmuramoyl-L-alanine in the cytosol. UDP-N-acetylmuramoyl-L-alanine synthetase (EC 6.3.2.8), encoded by SAG0302_RS114355.
- ATP + D-Glutamate + UDP-N-acetylmuramoyl-L-alanine => ADP + H+ + phosphate + UDP-N-acetylmuramoyl-L-alanyl-D-glutamate in the cytosol. UDP-N-acetylmuramoyl-L-alanyl-D-glutamate synthetase (EC 6.3.2.9), encoded by murD [WP_000849681.1] or SAG0302_RS117500.
- ATP + L-lysine + UDP-N-acetylmuramoyl-L-alanyl-D-glutamate <=> ADP + H+ + phosphate + UDP-N-acetylmuramoyl-L-alanyl-alpha-D-glutamyl-L-lysine in the cytosol. UDP-N-acetylmuramoyl-L-alanyl-D-glutamate:L-lysine ligase, encoded by SAG0302_RS116635 or QOR44_RS02240 [WP_000412414.1].
- meso-2,6-Diaminoheptanedioate + ATP + UDP-N-acetylmuramoyl-L-alanyl-D-glutamate => ADP + H+ + phosphate + UDP-N-acetylmuramoyl-L-alanyl-D-gamma-glutamyl-meso-2,6-diaminopimelate in the cytosol. UDP-N-acetylmuramoyl-L-alanyl-D-glutamyl-meso-2,6-diaminopimelate synthetase (EC 6.3.2.13), no gene assigned.
- D-Alanyl-D-alanine + ATP + UDP-N-acetylmuramoyl-L-alanyl-D-gamma-glutamyl-meso-2,6-diaminopimelate => ADP + H+ + phosphate + UDP-N-acetylmuramoyl-L-alanyl-D-glutamyl-meso-2,6-diaminopimeloyl-D-alanyl-D-alanine in the cytosol. UDP-N-acetylmuramoyl-L-alanyl-D-glutamyl-meso-2,6-diaminopimeloyl-D-alanyl-D-alanine synthetase (EC 6.3.2.15), no gene assigned.
- Farnesyl diphosphate + 8 Isopentenyl diphosphate => 8 Diphosphate + Undecaprenyl diphosphate in the cytosol. Undecaprenyl diphosphate synthase (EC 2.5.1.31), encoded by SAG0302_RS116085.